Terpenoid backbone biosynthesis in Arabidopsis thaliana
Subsystem of athaliana_plastidial_thylakoid_052324 (samseaver/omic_amn_mm), a genome-scale metabolic model of Arabidopsis thaliana. It holds 11 reactions and 13 genes.
The model file names no subsystems; reactions are grouped by the subsystem or pathway that their identifiers have in BiGG, VMH, KEGG or MetaCyc, so a group may be only a fragment of its pathway.

- 2-C-methyl-D-erythritol4-phosphate + CTP <-> 4--cytidine5-diphospho-2-C-methyl-D-erythritol + PPi in the d0. CTP: 2-C-Methyl-D-erythritol 4-phosphate cytidylyltransferase (EC 2.7.7.60), encoded by ISPD.
- ATP + 4--cytidine5-diphospho-2-C-methyl-D-erythritol <-> 2-phospho-4--cytidine5-diphospho-2-C-methyl-D-erythritol + ADP + H+ in the d0. ATP: 4-(Cytidine 5'-diphospho)-2-C-methyl-D-erythritol (EC 2.7.1.148), encoded by CDPMEK.
- 2-phospho-4--cytidine5-diphospho-2-C-methyl-D-erythritol -> CMP + 2-C-methyl-D-erythritol2-4-cyclodiphosphate in the d0. 2-Phospho-4-(cytidine 5'-diphospho)-2-C-methyl-D-erythritol (EC 4.6.1.12), encoded by ISPF.
- NADP + 2-C-methyl-D-erythritol4-phosphate <-> NADPH + H+ + 1-deoxy-D-xylulose5-phosphate in the d0. 1-Deoxy-D-xylulose-5-phosphate isomeroreductase (EC 1.1.1.267), encoded by DXR.
- 1-Hydroxy-2-methyl-2-butenyl 4-diphosphate + NADPH + H+ -> H2O + NADP + Isopentenyldiphosphate in the d0. isopentenyl-diphosphate:NAD(P)+ oxidoreductase (EC 1.17.1.2), encoded by HDR.
- Isopentenyldiphosphate <-> DMAPP in the d0. Isopentenyl-diphosphate delta3-delta2-isomerase (EC 5.3.3.2), encoded by IPP2 or IPP1.
- Isopentenyldiphosphate + DMAPP -> Geranyldiphosphate + PPi + H+ in the d0. Dimethylallyl-diphosphate:isopentenyl-diphosphate (EC 2.5.1.1), encoded by GPS1.
- Farnesyldiphosphate + Isopentenyldiphosphate -> Geranylgeranyl diphosphate + PPi + H+ in the d0. trans,trans-Farnesyl-diphosphate:isopentenyl-diphosphate (EC 2.5.1.29), encoded by GGPS3 or GGPS1 or GGR or SPS2 or SPS1 or GPS1.
- NADPH + H+ + 1-Hydroxy-2-methyl-2-butenyl 4-diphosphate -> H2O + NADP + DMAPP in the d0. dimethyallyl diphosphate:NADP+ oxidoreductase (EC 1.17.1.2), encoded by HDR.
- NADH + H+ + 1-Hydroxy-2-methyl-2-butenyl 4-diphosphate -> H2O + NAD + DMAPP in the d0. 1-hydroxy-2-methyl-2-(E)-butenyl 4-diphosphate reductase (dmpp) (EC 1.17.1.2), encoded by HDR.
- NADH + H+ + 1-Hydroxy-2-methyl-2-butenyl 4-diphosphate -> H2O + NAD + Isopentenyldiphosphate in the d0. 1-hydroxy-2-methyl-2-(E)-butenyl 4-diphosphate reductase (ipdp) (EC 1.17.1.2), encoded by HDR.

Genes: IPP2, IPP1, GPS1, GGPS3, GGPS1, GGR, SPS2, SPS1, ISPD, CDPMEK, ISPF, DXR, HDR